One subsystem of EMBL GEMs Staphylococcus arlettae CVD059, a genome-scale metabolic model of Staphylococcus arlettae CVD059: 3 reactions and 2 genes.
The model file names no subsystems; reactions are grouped by the subsystem or pathway that their identifiers have in BiGG, VMH, KEGG or MetaCyc, so a group may be only a fragment of its pathway.

1. B-ketoacyl synthetase (octadecanoate), EC 2.3.1.41
   Acetyl-CoA + 23 H+ + 8 Malonyl-CoA + 16 NADPH → 8 CO2 + 9 CoA + 7 H2O + 16 NADP+ + Octadecanoate (n-C18:0)  (cytosol)
   Genes: fabF [WP_002510176_1] and WP_002510177.1

2. B-ketoacyl synthetase (n-C18:1)
   Acetyl-CoA + 22 H+ + 8 Malonyl-CoA + 15 NADPH → 8 CO2 + 9 CoA + 7 H2O + 15 NADP+ + Octadecenoate (n-C18:1)  (cytosol)
   Genes: fabF [WP_002510176_1] and WP_002510177.1

3. B-ketoacyl synthetase (n-C16:1)
   Acetyl-CoA + 19 H+ + 7 Malonyl-CoA + 13 NADPH → 7 CO2 + 8 CoA + 6 H2O + Hexadecenoate (n-C16:1) + 13 NADP+  (cytosol)
   Genes: fabF [WP_002510176_1] and WP_002510177.1

Genes: fabF, WP_002510177.1

Subsystem: Fatty acid synthesis